A KEGG organism pathway
Organism: Gardnerella vaginalis 409-05 (Prokaryotes > Bacteria > Actinomycetota > Gardnerella)
Projected from a reference pathway through KEGG orthologs, so not all of it need apply to this organism.
Only part of this genome's gene assignments is listed here.

Reactions:
- dTDP-glucose => dTDP-4-oxo-6-deoxy-D-glucose. dTDP-glucose <=> dTDP-4-oxo-6-deoxy-D-glucose + H2O (R06513, EC 4.2.1.46). Catalysed by dTDP-glucose 4,6-dehydratase: rfbB (HMPREF0424_1177).

Name of this pathway: Acarbose and validamycin biosynthesis - Gardnerella vaginalis 409-05
KEGG pathway gva00525
Class: Metabolism > Biosynthesis of other secondary metabolites
